Anabaena_sp__PCC_7108_net_KBase_model (jackmeersman/ComputationalBiologyResearch): Carotenoid biosynthesis
Organism: Anabaena sp. PCC 7108
5 reactions and 3 genes.
The model file names no subsystems; reactions are grouped by the subsystem or pathway that their identifiers have in BiGG, VMH, KEGG or MetaCyc, so a group may be only a fragment of its pathway.

- 2 Geranylgeranyl diphosphate => PPi + H+ + Prephytoene diphosphate in the cytosol_0. Geranylgeranyl diphosphate geranylgeranyl diphosphate geranylgeranyltransferase (EC 2.5.1.32, 2.5.1.99), encoded by kb|g.32082.CDS.4200.
- Prephytoene diphosphate => PPi + H+ + 15-cis-Phytoene in the cytosol_0. prephytoene diphosphate geranylgeranyl diphosphate geranylgeranyltransferase (EC 2.5.1.32), encoded by kb|g.32082.CDS.4200.
- Prephytoene diphosphate => PPi + H+ + Phytoene in the cytosol_0. prephytoene diphosphate geranylgeranyl diphosphate geranylgeranyltransferase (EC 2.5.1.32), encoded by kb|g.32082.CDS.4200.
- Violaxanthin <=> Neoxanthin in the cytosol_0. violaxanthin-neoxanthin isomerase (epoxide-opening) (EC 5.3.99.9), encoded by kb|g.32082.CDS.1870 or kb|g.32082.CDS.191.
- 9'-cis-Neoxanthin <=> 9-cis-Violaxanthin in the cytosol_0. violaxanthin neoxanthin isomerase epoxide opening (EC 5.3.99.9), encoded by kb|g.32082.CDS.1870 or kb|g.32082.CDS.191.

Genes: kb|g.32082.CDS.4200, kb|g.32082.CDS.1870, kb|g.32082.CDS.191